One subsystem of Clostridium_39 (cgj-tang/MAMBO_MCMC_run), a genome-scale metabolic model of Clostridium ljungdahlii: 3 reactions and 2 genes.
The model file names no subsystems; reactions are grouped by the subsystem or pathway that their identifiers have in BiGG, VMH, KEGG or MetaCyc, so a group may be only a fragment of its pathway.

reaction | equation | compartment | EC | gene rule | PMID
rxn03921 | H2O + NAD + 1-Hydroxy-2-naphthaldehyde <-> NADH + 2 H+ + 1-Hydroxy-2-naphthoate | cytosol_0 | 1.2.1.- | fig|1538.8.peg.3498 | -
rxn07609 | H2O + 2-Hydroxy-6-oxo-6-(2-carboxyphenyl)-hexa-2,4-dienoate <-> H+ + Oxopent-4-enoate + Phthalate | cytosol_0 | 3.7.1.- | fig|1538.8.peg.3224 | -
2 formylbenzoate NAD oxidoreductase | H2O + NAD + o-Formylbenzoic acid <-> NADH + 2 H+ + Phthalate | cytosol_0 | 1.2.1.78 | fig|1538.8.peg.3498 | -

Genes: fig|1538.8.peg.3498, fig|1538.8.peg.3224

Subsystem: Polycyclic aromatic hydrocarbon degradation